SRR9275106.asm1 (Gibbons-Lab/2021_microbiome_course_data): Nucleotides and nucleic acids
Organism: an organism or community that the file does not name
3 reactions and 2 genes.
The model file names no subsystems; reactions are grouped by the subsystem or pathway that their identifiers have in BiGG, VMH, KEGG or MetaCyc, so a group may be only a fragment of its pathway.

1. Phosphoribosylformylglycinamidine synthase (PRFGS_1), EC 6.3.5.3
   ATP + N2-Formyl-N1-(5-phospho-D-ribosyl)glycinamide + L-Glutamine + H2O => ADP + 2-(Formamido)-N1-(5-phospho-D-ribosyl)acetamidine + L-Glutamate + 2 H+ + Phosphate  (cytosol)
   Genes: k141_69_32

2. Phosphoribosylaminoimidazole synthetase (PRAIS_1), EC 6.3.3.1
   ATP + 2-(Formamido)-N1-(5-phospho-D-ribosyl)acetamidine => ADP + 5-amino-1-(5-phospho-D-ribosyl)imidazole + H+ + Phosphate  (cytosol)
   Genes: k141_69_36

3. Uricase (URIC), EC 1.7.3.3
   2 H2O + O2 + Urate => Allantoin + CO2 + Hydrogen peroxide  (cytosol)

Genes: k141_69_36, k141_69_32